One subsystem of bin_38 (msysbio/microbetag), a genome-scale metabolic model of an organism or community that the file does not name: 165 reactions and 60 genes (part 2 of 2).
The model file names no subsystems; reactions are grouped by the subsystem or pathway that their identifiers have in BiGG, VMH, KEGG or MetaCyc, so a group may be only a fragment of its pathway.

reaction | equation | compartment | EC | gene rule | PMID
Phosphatidate transport via ABC system (n-C14:0, periplasm) | ATP [cytosol] + H2O [cytosol] + 1,2-ditetradecanoyl-sn-glycerol 3-phosphate [cytosol] => ADP [cytosol] + H+ [cytosol] + 1,2-ditetradecanoyl-sn-glycerol 3-phosphate [periplasm] + Phosphate [cytosol] | several | - | scnpilot_p_inoc_scaffold_24_149046_150791__ or scnpilot_p_inoc_scaffold_360_12277_14046__ | -
Phosphatidate transport via ABC system (n-C14:1, periplasm) | ATP [cytosol] + H2O [cytosol] + 1,2-ditetradec-7-enoyl-sn-glycerol 3-phosphate [cytosol] => ADP [cytosol] + H+ [cytosol] + 1,2-ditetradec-7-enoyl-sn-glycerol 3-phosphate [periplasm] + Phosphate [cytosol] | several | - | scnpilot_p_inoc_scaffold_24_149046_150791__ or scnpilot_p_inoc_scaffold_360_12277_14046__ | -
Phosphatidate transport via ABC system (n-C16:0, periplasm) | ATP [cytosol] + H2O [cytosol] + 1,2-dihexadecanoyl-sn-glycerol 3-phosphate [cytosol] => ADP [cytosol] + H+ [cytosol] + 1,2-dihexadecanoyl-sn-glycerol 3-phosphate [periplasm] + Phosphate [cytosol] | several | - | scnpilot_p_inoc_scaffold_24_149046_150791__ or scnpilot_p_inoc_scaffold_360_12277_14046__ | -
Phosphatidate transport via ABC system (n-C16:1, periplasm) | ATP [cytosol] + H2O [cytosol] + 1,2-dihexadec-9-enoyl-sn-glycerol 3-phosphate [cytosol] => ADP [cytosol] + H+ [cytosol] + 1,2-dihexadec-9-enoyl-sn-glycerol 3-phosphate [periplasm] + Phosphate [cytosol] | several | - | scnpilot_p_inoc_scaffold_24_149046_150791__ or scnpilot_p_inoc_scaffold_360_12277_14046__ | -
Phosphatidate transport via ABC system (n-C18:0, periplasm) | ATP [cytosol] + H2O [cytosol] + 1,2-dioctadecanoyl-sn-glycerol 3-phosphate [cytosol] => ADP [cytosol] + H+ [cytosol] + 1,2-dioctadecanoyl-sn-glycerol 3-phosphate [periplasm] + Phosphate [cytosol] | several | - | scnpilot_p_inoc_scaffold_24_149046_150791__ or scnpilot_p_inoc_scaffold_360_12277_14046__ | -
Phosphatidate transport via ABC system (n-C18:1, periplasm) | ATP [cytosol] + H2O [cytosol] + 1,2-dioctadec-11-enoyl-sn-glycerol 3-phosphate [cytosol] => ADP [cytosol] + H+ [cytosol] + 1,2-dioctadec-11-enoyl-sn-glycerol 3-phosphate [periplasm] + Phosphate [cytosol] | several | - | scnpilot_p_inoc_scaffold_24_149046_150791__ or scnpilot_p_inoc_scaffold_360_12277_14046__ | -
Phenylacetic acid transport via sodium symport MSF | Sodium [periplasm] + Phenylacetic acid [periplasm] <=> Sodium [cytosol] + Phenylacetic acid [cytosol] | several | - | scnpilot_p_inoc_scaffold_84_112567_114288__ | -
Phosphatidylethanolamine transport via ABC system (n-C12:0, periplasm) | ATP [cytosol] + H2O [cytosol] + Phosphatidylethanolamine (didodecanoyl, n-C12:0) [cytosol] => ADP [cytosol] + H+ [cytosol] + Phosphatidylethanolamine (didodecanoyl, n-C12:0) [periplasm] + Phosphate [cytosol] | several | - | scnpilot_p_inoc_scaffold_24_149046_150791__ or scnpilot_p_inoc_scaffold_360_12277_14046__ | -
Phosphatidylethanolamine transport via ABC system (n-C14:1, periplasm) | ATP [cytosol] + H2O [cytosol] + Phosphatidylethanolamine (ditetradec-7-enoyl, n-C14:1) [cytosol] => ADP [cytosol] + H+ [cytosol] + Phosphatidylethanolamine (ditetradec-7-enoyl, n-C14:1) [periplasm] + Phosphate [cytosol] | several | - | scnpilot_p_inoc_scaffold_24_149046_150791__ or scnpilot_p_inoc_scaffold_360_12277_14046__ | -
Phosphatidylethanolamine transport via ABC system (n-C16:0, periplasm) | ATP [cytosol] + H2O [cytosol] + Phosphatidylethanolamine (dihexadecanoyl, n-C16:0) [cytosol] => ADP [cytosol] + H+ [cytosol] + Phosphatidylethanolamine (dihexadecanoyl, n-C16:0) [periplasm] + Phosphate [cytosol] | several | - | scnpilot_p_inoc_scaffold_24_149046_150791__ or scnpilot_p_inoc_scaffold_360_12277_14046__ | -
Phosphatidylethanolamine transport via ABC system (n-C16:1, periplasm) | ATP [cytosol] + H2O [cytosol] + Phosphatidylethanolamine (dihexadec-9enoyl, n-C16:1) [cytosol] => ADP [cytosol] + H+ [cytosol] + Phosphatidylethanolamine (dihexadec-9enoyl, n-C16:1) [periplasm] + Phosphate [cytosol] | several | - | scnpilot_p_inoc_scaffold_24_149046_150791__ or scnpilot_p_inoc_scaffold_360_12277_14046__ | -
Phosphatidylethanolamine transport via ABC system (n-C18:0, periplasm) | ATP [cytosol] + H2O [cytosol] + Phosphatidylethanolamine (dioctadecanoyl, n-C18:0) [cytosol] => ADP [cytosol] + H+ [cytosol] + Phosphatidylethanolamine (dioctadecanoyl, n-C18:0) [periplasm] + Phosphate [cytosol] | several | - | scnpilot_p_inoc_scaffold_24_149046_150791__ or scnpilot_p_inoc_scaffold_360_12277_14046__ | -
Phosphatidylethanolamine transport via ABC system (n-C18:1, periplasm) | ATP [cytosol] + H2O [cytosol] + Phosphatidylethanolamine (dioctadec-11-enoyl, n-C18:1) [cytosol] => ADP [cytosol] + H+ [cytosol] + Phosphatidylethanolamine (dioctadec-11-enoyl, n-C18:1) [periplasm] + Phosphate [cytosol] | several | - | scnpilot_p_inoc_scaffold_24_149046_150791__ or scnpilot_p_inoc_scaffold_360_12277_14046__ | -
Phosphatidylglycerol transport via ABC system (n-C12:0, periplasm) | ATP [cytosol] + H2O [cytosol] + Phosphatidylglycerol (didodecanoyl, n-C12:0) [cytosol] => ADP [cytosol] + H+ [cytosol] + Phosphatidylglycerol (didodecanoyl, n-C12:0) [periplasm] + Phosphate [cytosol] | several | - | scnpilot_p_inoc_scaffold_24_149046_150791__ or scnpilot_p_inoc_scaffold_360_12277_14046__ | -
Phosphatidylglycerol transport via ABC system (n-C14:0, periplasm) | ATP [cytosol] + H2O [cytosol] + Phosphatidylglycerol (ditetradecanoyl, n-C14:0) [cytosol] => ADP [cytosol] + H+ [cytosol] + Phosphatidylglycerol (ditetradecanoyl, n-C14:0) [periplasm] + Phosphate [cytosol] | several | - | scnpilot_p_inoc_scaffold_24_149046_150791__ or scnpilot_p_inoc_scaffold_360_12277_14046__ | -
Phosphatidylglycerol transport via ABC system (n-C14:1, periplasm) | ATP [cytosol] + H2O [cytosol] + Phosphatidylglycerol (ditetradec-7-enoyl, n-C14:1) [cytosol] => ADP [cytosol] + H+ [cytosol] + Phosphatidylglycerol (ditetradec-7-enoyl, n-C14:1) [periplasm] + Phosphate [cytosol] | several | - | scnpilot_p_inoc_scaffold_24_149046_150791__ or scnpilot_p_inoc_scaffold_360_12277_14046__ | -
Phosphatidylglycerol transport via ABC system (n-C16:0, periplasm) | ATP [cytosol] + H2O [cytosol] + Phosphatidylglycerol (dihexadecanoyl, n-C16:0) [cytosol] => ADP [cytosol] + H+ [cytosol] + Phosphatidylglycerol (dihexadecanoyl, n-C16:0) [periplasm] + Phosphate [cytosol] | several | - | scnpilot_p_inoc_scaffold_24_149046_150791__ or scnpilot_p_inoc_scaffold_360_12277_14046__ | -
Phosphatidylglycerol transport via ABC system (n-C16:1, periplasm) | ATP [cytosol] + H2O [cytosol] + Phosphatidylglycerol (dihexadec-9-enoyl, n-C16:1) [cytosol] => ADP [cytosol] + H+ [cytosol] + Phosphatidylglycerol (dihexadec-9-enoyl, n-C16:1) [periplasm] + Phosphate [cytosol] | several | - | scnpilot_p_inoc_scaffold_24_149046_150791__ or scnpilot_p_inoc_scaffold_360_12277_14046__ | -
Phosphatidylglycerol transport via ABC system (n-C18:0, periplasm) | ATP [cytosol] + H2O [cytosol] + Phosphatidylglycerol (dioctadecanoyl, n-C18:0) [cytosol] => ADP [cytosol] + H+ [cytosol] + Phosphatidylglycerol (dioctadecanoyl, n-C18:0) [periplasm] + Phosphate [cytosol] | several | - | scnpilot_p_inoc_scaffold_24_149046_150791__ or scnpilot_p_inoc_scaffold_360_12277_14046__ | -
Phosphatidylglycerol transport via ABC system (n-C18:1, periplasm) | ATP [cytosol] + H2O [cytosol] + Phosphatidylglycerol (dioctadec-11-enoyl, n-C18:1) [cytosol] => ADP [cytosol] + H+ [cytosol] + Phosphatidylglycerol (dioctadec-11-enoyl, n-C18:1) [periplasm] + Phosphate [cytosol] | several | - | scnpilot_p_inoc_scaffold_24_149046_150791__ or scnpilot_p_inoc_scaffold_360_12277_14046__ | -
Phosphatidylglycerophosphate transport via ABC system (n-C12:0, periplasm) | ATP [cytosol] + H2O [cytosol] + Phosphatidylglycerophosphate (didodecanoyl, n-C12:0) [cytosol] => ADP [cytosol] + H+ [cytosol] + Phosphatidylglycerophosphate (didodecanoyl, n-C12:0) [periplasm] + Phosphate [cytosol] | several | - | scnpilot_p_inoc_scaffold_24_149046_150791__ or scnpilot_p_inoc_scaffold_360_12277_14046__ | -
Phosphatidylglycerophosphate transport via ABC system (n-C14:0, periplasm) | ATP [cytosol] + H2O [cytosol] + Phosphatidylglycerophosphate (ditetradecanoyl, n-C14:0) [cytosol] => ADP [cytosol] + H+ [cytosol] + Phosphatidylglycerophosphate (ditetradecanoyl, n-C14:0) [periplasm] + Phosphate [cytosol] | several | - | scnpilot_p_inoc_scaffold_24_149046_150791__ or scnpilot_p_inoc_scaffold_360_12277_14046__ | -
Phosphatidylglycerophosphate transport via ABC system (n-C14:1, periplasm) | ATP [cytosol] + H2O [cytosol] + Phosphatidylglycerophosphate (ditetradec-7-enoyl, n-C14:1) [cytosol] => ADP [cytosol] + H+ [cytosol] + Phosphatidylglycerophosphate (ditetradec-7-enoyl, n-C14:1) [periplasm] + Phosphate [cytosol] | several | - | scnpilot_p_inoc_scaffold_24_149046_150791__ or scnpilot_p_inoc_scaffold_360_12277_14046__ | -
Phosphatidylglycerophosphate transport via ABC system (n-C16:0, periplasm) | ATP [cytosol] + H2O [cytosol] + Phosphatidylglycerophosphate (dihexadecanoyl, n-C16:0) [cytosol] => ADP [cytosol] + H+ [cytosol] + Phosphatidylglycerophosphate (dihexadecanoyl, n-C16:0) [periplasm] + Phosphate [cytosol] | several | - | scnpilot_p_inoc_scaffold_24_149046_150791__ or scnpilot_p_inoc_scaffold_360_12277_14046__ | -
Phosphatidylglycerophosphate transport via ABC system (n-C16:1, periplasm) | ATP [cytosol] + H2O [cytosol] + Phosphatidylglycerophosphate (dihexadec-9-enoyl, n-C16:1) [cytosol] => ADP [cytosol] + H+ [cytosol] + Phosphatidylglycerophosphate (dihexadec-9-enoyl, n-C16:1) [periplasm] + Phosphate [cytosol] | several | - | scnpilot_p_inoc_scaffold_24_149046_150791__ or scnpilot_p_inoc_scaffold_360_12277_14046__ | -
Phosphatidylglycerophosphate transport via ABC system (n-C18:0, periplasm) | ATP [cytosol] + H2O [cytosol] + Phosphatidylglycerophosphate (dioctadecanoyl, n-C18:0) [cytosol] => ADP [cytosol] + H+ [cytosol] + Phosphatidylglycerophosphate (dioctadecanoyl, n-C18:0) [periplasm] + Phosphate [cytosol] | several | - | scnpilot_p_inoc_scaffold_24_149046_150791__ or scnpilot_p_inoc_scaffold_360_12277_14046__ | -
Phosphatidylglycerophosphate transport via ABC system (n-C18:1, periplasm) | ATP [cytosol] + H2O [cytosol] + Phosphatidylglycerophosphate (dioctadec-11-enoyl, n-C18:1) [cytosol] => ADP [cytosol] + H+ [cytosol] + Phosphatidylglycerophosphate (dioctadec-11-enoyl, n-C18:1) [periplasm] + Phosphate [cytosol] | several | - | scnpilot_p_inoc_scaffold_24_149046_150791__ or scnpilot_p_inoc_scaffold_360_12277_14046__ | -
Protoheme transport via ABC system (periplasm) | ATP [cytosol] + H2O [cytosol] + Protoheme [cytosol] => ADP [cytosol] + H+ [cytosol] + Protoheme [periplasm] + Phosphate [cytosol] | several | 3.6.3.41 | scnpilot_p_inoc_scaffold_24_47656_48312__ or scnpilot_p_inoc_scaffold_24_49852_50604__ or (scnpilot_p_inoc_scaffold_24_47656_48312__ and scnpilot_p_inoc_scaffold_24_49852_50604__) or (scnpilot_p_inoc_scaffold_24_48309_49004__ and scnpilot_p_inoc_scaffold_24_49852_50604__) | -
Inorganic diphosphatase (one proton translocation) (periplasm) | H2O [cytosol] + Diphosphate [cytosol] => H+ [periplasm] + 2 Phosphate [cytosol] | several | 3.6.1.1 | scnpilot_p_inoc_scaffold_38_58692_60824__ | -
Putrescine transport via ABC system (periplasm) | ATP [cytosol] + H2O [cytosol] + Putrescine [periplasm] => ADP [cytosol] + H+ [cytosol] + Phosphate [cytosol] + Putrescine [cytosol] | several | 3.6.3.31 | (scnpilot_p_inoc_scaffold_24_294034_294879__ and scnpilot_p_inoc_scaffold_24_294876_295739__ and scnpilot_p_inoc_scaffold_24_295799_296941__) or (scnpilot_p_inoc_scaffold_24_294034_294879__ and scnpilot_p_inoc_scaffold_24_294876_295739__ and scnpilot_p_inoc_scaffold_24_295799_296941__ and scnpilot_p_inoc_scaffold_24_297199_298326__) | -
Pyridoxamine import | Pyridoxamine [periplasm] => Pyridoxamine [cytosol] | several | - | - | -
P methyltoluene passive diffusion | P-methyltoluene [periplasm] => P-methyltoluene [cytosol] | several | - | - | -
R 3 Hydroxyphenyl acid transport diffusion C100   periplasm | 3 Hydroxy 10 phenyldecanoic acid [periplasm] <=> 3 Hydroxy 10 phenyldecanoic acid [cytosol] | several | - | - | -
R 3 Hydroxyphenyl acid transport diffusion C40   periplasm | 3 Hydroxyphenylbutanoic acid [periplasm] <=> 3 Hydroxyphenylbutanoic acid [cytosol] | several | - | - | -
R 3 Hydroxyphenyl acid transport diffusion C70   periplasm | 3 Hydroxy 7 phenylheptanoic acid [periplasm] <=> 3 Hydroxy 7 phenylheptanoic acid [cytosol] | several | - | - | -
R 3 Hydroxyphenyl acid transport diffusion C80   periplasm | 3 Hydroxy 8 phenyloctanoic acid [periplasm] <=> 3 Hydroxy 8 phenyloctanoic acid [cytosol] | several | - | - | -
R 3 Hydroxyphenyl acid transport diffusion C90   periplasm | 3 Hydroxy 9 phenylnonanoic acid [periplasm] <=> 3 Hydroxy 9 phenylnonanoic acid [cytosol] | several | - | - | -
Salmochelin S4 transport via ABC system periplasm | ATP [cytosol] + H2O [cytosol] + Salmochelin-S4 [cytosol] => ADP [cytosol] + H+ [cytosol] + Phosphate [cytosol] + Salmochelin-S4 [periplasm] | several | - | - | -
Sulfite transport via ABC system (periplasm) | ATP [cytosol] + H2O [cytosol] + Sulfite [periplasm] => ADP [cytosol] + H+ [cytosol] + Phosphate [cytosol] + Sulfite [cytosol] | several | - | (scnpilot_p_inoc_scaffold_190_3478_4500__ and scnpilot_p_inoc_scaffold_190_5355_6299__ and scnpilot_p_inoc_scaffold_190_6301_7347__) or (scnpilot_p_inoc_scaffold_190_4504_5358__ and scnpilot_p_inoc_scaffold_190_5355_6299__ and scnpilot_p_inoc_scaffold_190_6301_7347__) or (scnpilot_p_inoc_scaffold_190_3478_4500__ and scnpilot_p_inoc_scaffold_190_4504_5358__ and scnpilot_p_inoc_scaffold_190_5355_6299__ and scnpilot_p_inoc_scaffold_190_6301_7347__) | -
Sulfate transport via sodium symport | Sodium [periplasm] + Sulfate [periplasm] => Sodium [cytosol] + Sulfate [cytosol] | several | - | scnpilot_p_inoc_scaffold_38_171983_173830__ | -
Succinate transport via diffusion in (periplasm) | Succinate [periplasm] <=> Succinate [cytosol] | several | - | - | -
Succinate transport via proton symport (2 H) (periplasm) | 2 H+ [periplasm] + Succinate [periplasm] => 2 H+ [cytosol] + Succinate [cytosol] | several | - | scnpilot_p_inoc_scaffold_261_45452_46762__ | -
Sucrose transport via PEP:Pyr  (periplasm) | Phosphoenolpyruvate [cytosol] + Sucrose [periplasm] => Pyruvate [cytosol] + Sucrose 6-phosphate [cytosol] | several | - | scnpilot_p_inoc_scaffold_190_121408_123132__ | -
Thiocyanate transport via diffusion  periplasm to periplasm | Thiocyanate [periplasm] <=> Thiocyanate [cytosol] | several | - | none (spontaneous) | -
Trinitrotoluene transport via diffusion  periplasm to cytosol  irreversible | 2 4 6 Trinitrotoluene [periplasm] => 2 4 6 Trinitrotoluene [cytosol] | several | - | - | -
Toluene transport via diffusion | Toluene [periplasm] => Toluene [cytosol] | several | - | - | -
Trehalose transport via PEP:Pyr PTS (periplasm) | Phosphoenolpyruvate [cytosol] + Trehalose [periplasm] => Pyruvate [cytosol] + Alpha,alpha'-Trehalose 6-phosphate [cytosol] | several | 2.7.1.69 | scnpilot_p_inoc_scaffold_190_121408_123132__ | -
Tetracycline transport | H+ [periplasm] + Tetracycline [periplasm] => H+ [cytosol] + Tetracycline [cytosol] | several | - | - | -
Zinc transport out via antiport (periplasm) | H+ [periplasm] + Potassium [periplasm] + Zinc [cytosol] => H+ [cytosol] + Potassium [cytosol] + Zinc [periplasm] | several | - | scnpilot_p_inoc_scaffold_24_302915_305974__ or scnpilot_p_inoc_scaffold_24_401163_402113__ | -
Arsenate reversible transport via symport (periplasm) | Arsenate [periplasm] + H+ [periplasm] => Arsenate [cytosol] + H+ [cytosol] | several | - | scnpilot_p_inoc_scaffold_24_224750_225871__ | -
Arsenate transporter via sodium antiport (periplasm) | Arsenate [cytosol] + Sodium [periplasm] => Arsenate [periplasm] + Sodium [cytosol] | several | - | scnpilot_p_inoc_scaffold_24_519157_520188__ | -
Choline transport via proton symport (periplasm) | Choline [periplasm] + H+ [periplasm] => Choline [cytosol] + H+ [cytosol] | several | - | - | -
Choline transport via proton antiport (periplasm) | Choline [cytosol] + H+ [periplasm] => Choline [periplasm] + H+ [cytosol] | several | - | scnpilot_p_inoc_scaffold_43_231418_231771__ | -
Chromate transport via ABC system (periplasm) | ATP [cytosol] + Chromate [periplasm] + H2O [cytosol] => ADP [cytosol] + Chromate [cytosol] + H+ [cytosol] + Phosphate [cytosol] | several | - | (scnpilot_p_inoc_scaffold_190_3478_4500__ and scnpilot_p_inoc_scaffold_190_5355_6299__ and scnpilot_p_inoc_scaffold_190_6301_7347__) or (scnpilot_p_inoc_scaffold_190_4504_5358__ and scnpilot_p_inoc_scaffold_190_5355_6299__ and scnpilot_p_inoc_scaffold_190_6301_7347__) or (scnpilot_p_inoc_scaffold_190_3478_4500__ and scnpilot_p_inoc_scaffold_190_4504_5358__ and scnpilot_p_inoc_scaffold_190_5355_6299__ and scnpilot_p_inoc_scaffold_190_6301_7347__) | -
Chromate transport out via proton antiport (cytoplasm to periplasm) | Chromate [cytosol] + H+ [periplasm] => Chromate [periplasm] + H+ [cytosol] | several | - | scnpilot_p_inoc_scaffold_160_21781_23007__ | -
L-cysteine export via ABC system (cytoplasm to periplasm) | ATP [cytosol] + L-Cysteine [cytosol] + H2O [cytosol] => ADP [cytosol] + L-Cysteine [periplasm] + H+ [cytosol] + Phosphate [cytosol] | several | 3.6.3.21 | scnpilot_p_inoc_scaffold_24_58442_60130__ and scnpilot_p_inoc_scaffold_24_60127_61830__ | -
L-cysteine uptake via ABC system (periplasm) | ATP [cytosol] + L-Cysteine [periplasm] + H2O [cytosol] => ADP [cytosol] + L-Cysteine [cytosol] + H+ [cytosol] + Phosphate [cytosol] | several | 3.6.3.21 | - | -
D-arabinose transport via proton symport (periplasm) | D Arabinose [periplasm] + H+ [periplasm] => D Arabinose [cytosol] + H+ [cytosol] | several | - | - | -
D-arabinose transport via proton antiport (periplasm) | D Arabinose [cytosol] + H+ [periplasm] => D Arabinose [periplasm] + H+ [cytosol] | several | - | scnpilot_p_inoc_scaffold_24_332169_333419__ | -
L-homoserineserine efflux via proton symport | H+ [periplasm] + L-Homoserine [cytosol] => H+ [cytosol] + L-Homoserine [periplasm] | several | - | scnpilot_p_inoc_scaffold_650_12457_13335__ | -
L homoserine via proton symport | H+ [periplasm] + L-Homoserine [periplasm] => H+ [cytosol] + L-Homoserine [cytosol] | several | - | - | -
L-leucine transport via ABC system (periplasm) | ATP [cytosol] + H2O [cytosol] + L-Leucine [periplasm] => ADP [cytosol] + H+ [cytosol] + L-Leucine [cytosol] + Phosphate [cytosol] | several | - | - | -
L-leucine transport out via proton antiport (periplasm) | H+ [periplasm] + L-Leucine [cytosol] => H+ [cytosol] + L-Leucine [periplasm] | several | - | scnpilot_p_inoc_scaffold_84_238311_238934__ | -
L-lysine transport via ABC system (periplasm) | ATP [cytosol] + H2O [cytosol] + L-Lysine [periplasm] => ADP [cytosol] + H+ [cytosol] + L-Lysine [cytosol] + Phosphate [cytosol] | several | 3.6.3.21 | scnpilot_p_inoc_scaffold_160_237513_238199__ | -
L-lysine transport out via proton antiport (cytoplasm to periplasm) | H+ [periplasm] + L-Lysine [cytosol] => H+ [cytosol] + L-Lysine [periplasm] | several | - | - | -
Melibiose transport in via symport (periplasm) | H+ [periplasm] + Melibiose [periplasm] => H+ [cytosol] + Melibiose [cytosol] | several | - | - | -
Melibiose transport in via antiport (periplasm) | H+ [periplasm] + Melibiose [cytosol] => H+ [cytosol] + Melibiose [periplasm] | several | - | scnpilot_p_inoc_scaffold_24_332169_333419__ | -
L-methionine transport via ABC system (periplasm) | ATP [cytosol] + H2O [cytosol] + L-Methionine [periplasm] => ADP [cytosol] + H+ [cytosol] + L-Methionine [cytosol] + Phosphate [cytosol] | several | - | scnpilot_p_inoc_scaffold_160_237513_238199__ or (scnpilot_p_inoc_scaffold_160_57733_58533__ and scnpilot_p_inoc_scaffold_160_58562_59251__ and scnpilot_p_inoc_scaffold_160_59248_60255__) | -
L-methionine tranport out via proton antiport (periplasm) | H+ [periplasm] + L-Methionine [cytosol] => H+ [cytosol] + L-Methionine [periplasm] | several | - | scnpilot_p_inoc_scaffold_84_238311_238934__ | -
L-serine via sodium symport (periplasm) | Sodium [periplasm] + L-Serine [periplasm] => Sodium [cytosol] + L-Serine [cytosol] | several | - | scnpilot_p_inoc_scaffold_24_337295_338503__ | -
L-serine export via facilitated transport | L-Serine [cytosol] => L-Serine [periplasm] | several | - | - | -
L-threonine efflux transport via proton antiport (periplasm) | H+ [periplasm] + L-Threonine [cytosol] => H+ [cytosol] + L-Threonine [periplasm] | several | - | scnpilot_p_inoc_scaffold_650_12457_13335__ | -
L-threonine  via sodium symport (periplasm) | Sodium [periplasm] + L-Threonine [periplasm] => Sodium [cytosol] + L-Threonine [cytosol] | several | - | scnpilot_p_inoc_scaffold_24_337295_338503__ | -

Subsystem: Transport, Inner Membrane